Lactobacillus reuteri strain M27U15 (Tjmoutinho/Lactobacillus): Glycerophospholipid metabolism
Organism: Limosilactobacillus reuteri
9 reactions and 6 genes.
The model file names no subsystems; reactions are grouped by the subsystem or pathway that their identifiers have in BiGG, VMH, KEGG or MetaCyc, so a group may be only a fragment of its pathway.

1. sn-Glycero-3-phosphocholine glycerophosphohydrolase (rxn00758_c), EC 3.1.4.2, 3.1.4.46
   H2O + Glycerophosphocholine -> H+ + Glycerol-3-phosphate + Choline  (cytosol)
   Genes: 1598_._308_._peg_._214

2. sn-Glycerol-3-phosphate:NADP+ 2-oxidoreductase (rxn00612_c), EC 1.1.1.94
   NADP + Glycerol-3-phosphate <-> NADPH + H+ + Glycerone-phosphate  (cytosol)
   Genes: 1598_._308_._peg_._935 or 1598_._308_._peg_._935

3. sn-Glycerol-3-phosphate:NAD+ 2-oxidoreductase (rxn00611_c), EC 1.1.1.8, 1.1.1.94
   NAD + Glycerol-3-phosphate <-> NADH + H+ + Glycerone-phosphate  (cytosol)
   Genes: 1598_._308_._peg_._935 or 1598_._308_._peg_._935

4. Acyl-CoA:glycerone-phosphate O-acyltransferase (rxn05919_c), EC 2.3.1.42
   Glycerone-phosphate + Acyl-CoA <-> CoA + Acylglycerone phosphate  (cytosol)
   Genes: 1598_._308_._peg_._631

5. sn-Glycero-3-phosphoethanolamine glycerophosphohydrolase (rxn01073_c), EC 3.1.4.2, 3.1.4.46
   H2O + Glycerophosphoethanolamine <-> H+ + Glycerol-3-phosphate + Aminoethanol  (cytosol)
   Genes: 1598_._308_._peg_._214

6. CTP:sn-glycerol-3-phosphate cytidylyltransferase (rxn00621_c), EC 2.7.7.39
   CTP + Glycerol-3-phosphate -> PPi + CDPglycerol  (cytosol)

7. ethanolamine ammonia-lyase (acetaldehyde-forming) (rxn00539_c), EC 4.3.1.7
   Aminoethanol <-> NH3 + Acetaldehyde  (cytosol)
   Genes: 1598_._308_._peg_._977

8. ATP:choline phosphotransferase (rxn00751_c), EC 2.7.1.32
   ATP + Choline <-> ADP + H+ + Phosphocholine  (cytosol)
   Genes: 1598_._308_._peg_._1576

9. CTP:ethanolamine-phosphate cytidylyltransferase (rxn01479_c), EC 2.7.7.14
   CTP + Phosphoethanolamine <-> PPi + CDPethanolamine  (cytosol)
   Genes: 1598_._308_._peg_._1251